One subsystem of E_coli_H10407 (behzadk/ParaGEM), a genome-scale metabolic model of an organism or community that the file does not name: 15 reactions and 18 genes.
The model file names no subsystems; reactions are grouped by the subsystem or pathway that their identifiers have in BiGG, VMH, KEGG or MetaCyc, so a group may be only a fragment of its pathway.

reaction | equation | compartment | EC | gene rule | PMID
Aspartate kinase | L-Aspartate + ATP <-> 4-Phospho-L-aspartate + ADP | cytosol | 2.7.2.4 | CBI99503_1 or CBJ03714_1 or CBJ03785_1 | -
Aspartate-semialdehyde dehydrogenase | L-Aspartate 4-semialdehyde + NADP+ + Phosphate <-> 4-Phospho-L-aspartate + H+ + NADPH | cytosol | 1.2.1.11 | CBJ01960_1 or CBJ03183_1 | -
L-allo-threonine dehydrogenase | L-Allo-threonine + NADP+ <-> L-2-Amino-3-oxobutanoate + H+ + NADPH | cytosol | 1.1.1.381 | CBJ01114_1 | -
Homoserine dehydrogenase (NADPH) | L-Homoserine + NADP+ <-> L-Aspartate 4-semialdehyde + H+ + NADPH | cytosol | 1.1.1.3 | CBI99503_1 or CBJ03714_1 | -
Dihydrodipicolinate synthase | L-Aspartate 4-semialdehyde + Pyruvate -> 2,3-Dihydrodipicolinate + H+ + 2 H2O | cytosol | - | CBJ02087_1 | -
Dihydrodipicolinate reductase (NADPH) | 2,3-Dihydrodipicolinate + H+ + NADPH -> NADP+ + 2,3,4,5-Tetrahydrodipicolinate | cytosol | 1.3.1.26 | CBI99532_1 | -
Tetrahydrodipicolinate succinylase | H2O + Succinyl-CoA + 2,3,4,5-Tetrahydrodipicolinate -> CoA + N-Succinyl-2-L-amino-6-oxoheptanedioate | cytosol | 2.3.1.117 | CBI99662_1 | -
Succinyldiaminopimelate transaminase | 2-Oxoglutarate + N-Succinyl-LL-2,6-diaminoheptanedioate <-> L-Glutamate + N-Succinyl-2-L-amino-6-oxoheptanedioate | cytosol | 2.6.1.17 | CBJ03112_1 | -
Homoserine kinase | ATP + L-Homoserine -> ADP + H+ + O-Phospho-L-homoserine | cytosol | 2.7.1.39 | CBI99504_1 | -
Threonine synthase | H2O + O-Phospho-L-homoserine -> Phosphate + L-Threonine | cytosol | 4.2.3.1 | CBI99505_1 | -
Phospho-L-threonine phosphatase (periplasmic) | H2O + L-Threonine O-3-phosphate -> Phosphate + L-Threonine | periplasm | 3.1.3 | CBJ03871_1 | -
Succinyl-diaminopimelate desuccinylase | H2O + N-Succinyl-LL-2,6-diaminoheptanedioate -> LL-2,6-Diaminoheptanedioate + Succinate | cytosol | 3.5.1.18 | CBJ02080_1 | -
Diaminopimelate epimerase | LL-2,6-Diaminoheptanedioate <-> Meso-2,6-Diaminoheptanedioate | cytosol | 5.1.1.7 | CBJ03592_1 | -
Diaminopimelate decarboxylase | Meso-2,6-Diaminoheptanedioate + H+ -> CO2 + L-Lysine | cytosol | 4.1.1.20 | CBJ02527_1 | -
Lysine decarboxylase | H+ + L-Lysine -> 1,5-Diaminopentane + CO2 | cytosol | 4.1.1.18 | CBI99682_1 or CBJ03951_1 | -

Genes: CBJ01960_1, CBJ03183_1, CBI99503_1, CBJ03714_1, CBJ03785_1, CBJ01114_1, CBJ02527_1, CBJ03592_1, CBI99532_1, CBJ02087_1, CBI99504_1, CBI99682_1, CBJ03951_1, CBJ03871_1, CBJ02080_1, CBJ03112_1, CBI99662_1, CBI99505_1

Subsystem: Threonine and Lysine Metabolism